# Porphyrin metabolism - Commensalibacter melissae AMU001
KEGG pathway coq00860
Organism: Commensalibacter melissae AMU001 (Prokaryotes > Bacteria > Alphaproteobacteria > Commensalibacter)
Projected from a reference pathway through KEGG orthologs, so not all of it need apply to this organism.
Class: Metabolism > Metabolism of cofactors and vitamins

[Cobalamin biosynthesis, cobyrinate a,c-diamide => cobalamin (module M00122, complete in this genome)]
Step 1: Cob(II)yrinate a,c diamide => Adenosyl cobyrinate a,c diamide. 2 ATP + 2 Cob(II)yrinate a,c diamide + [Reduced NADPH---hemoprotein reductase] <=> 2 Triphosphate + 2 Adenosyl cobyrinate a,c diamide + [Oxidized NADPH---hemoprotein reductase] (R12184, EC 2.5.1.17). Catalysed by cob(I)alamin adenosyltransferase: cobO (D9V35_07615).
Step 2: Adenosyl cobyrinate a,c diamide => Adenosyl cobyrinate hexaamide. Adenosyl cobyrinate a,c diamide + 4 L-Glutamine + 4 ATP + 4 H2O <=> Adenosyl cobyrinate hexaamide + 4 L-Glutamate + 4 Orthophosphate + 4 ADP (R05225, EC 6.3.5.10). Catalysed by adenosylcobyric acid synthase: D9V35_07610.
Step 3: Adenosyl cobyrinate hexaamide => Adenosyl cobinamide. ATP + Adenosyl cobyrinate hexaamide + (R)-1-Aminopropan-2-ol <=> ADP + Orthophosphate + Adenosyl cobinamide (R07302, EC 6.3.1.10). Catalysed by cobalamin biosynthesis protein CobC: D9V35_07600; adenosylcobinamide-phosphate synthase: cobD (D9V35_07605).
Step 4: Adenosyl cobinamide => Adenosyl cobinamide phosphate. Adenosyl cobinamide + ATP <=> Adenosyl cobinamide phosphate + ADP (R05221, EC 2.7.1.156). Catalysed by adenosylcobinamide kinase / adenosylcobinamide-phosphate guanylyltransferase: D9V35_07620. Alternatively: Adenosyl cobinamide + GTP <=> Adenosyl cobinamide phosphate + GDP (R06558, EC 2.7.1.156). Catalysed by adenosylcobinamide kinase / adenosylcobinamide-phosphate guanylyltransferase: D9V35_07620.
  Alternative to steps 3-4: Adenosyl cobyrinate hexaamide => Adenosyl cobinamide phosphate. Adenosyl cobyrinate hexaamide + D-1-Aminopropan-2-ol O-phosphate + ATP <=> Adenosyl cobinamide phosphate + ADP + Orthophosphate (R06529, EC 6.3.1.10). Catalysed by cobalamin biosynthesis protein CobC: D9V35_07600; adenosylcobinamide-phosphate synthase: cobD.
Step 5: Adenosyl cobinamide phosphate => Adenosine-GDP-cobinamide. Adenosyl cobinamide phosphate + GTP <=> Adenosine-GDP-cobinamide + Diphosphate (R05222, EC 2.7.7.62). Catalysed by adenosylcobinamide kinase / adenosylcobinamide-phosphate guanylyltransferase: D9V35_07620.
Step 6: New starting compound: Dimethylbenzimidazole => N1-(5-Phospho-alpha-D-ribosyl)-5,6-dimethylbenzimidazole. Nicotinate D-ribonucleotide + Dimethylbenzimidazole <=> Nicotinate + N1-(5-Phospho-alpha-D-ribosyl)-5,6-dimethylbenzimidazole + H+ (R04148, EC 2.4.2.21). Catalysed by nicotinate-nucleotide--dimethylbenzimidazole phosphoribosyltransferase: D9V35_07730.
Step 7: N1-(5-Phospho-alpha-D-ribosyl)-5,6-dimethylbenzimidazole => alpha-Ribazole. N1-(5-Phospho-alpha-D-ribosyl)-5,6-dimethylbenzimidazole + H2O <=> alpha-Ribazole + Orthophosphate (R04594, EC 3.1.3.73). Catalysed by alpha-ribazole phosphatase: D9V35_07740, D9V35_08595.
Step 8: Adenosine-GDP-cobinamide + alpha-Ribazole => Cobamide coenzyme. Cobamide coenzyme + GMP <=> Adenosine-GDP-cobinamide + alpha-Ribazole (R05223, EC 2.7.8.26). Catalysed by adenosylcobinamide-GDP ribazoletransferase: cobS (D9V35_07735).

[Cobalamin biosynthesis, anaerobic, uroporphyrinogen III => sirohydrochlorin => cobyrinate a,c-diamide (module M00924, partly present)]
Step 1: Uroporphyrinogen III => Precorrin 2. 2 S-Adenosyl-L-methionine + Uroporphyrinogen III <=> 2 S-Adenosyl-L-homocysteine + Precorrin 2 (R03194, EC 2.1.1.107). Catalysed by uroporphyrin-III C-methyltransferase / precorrin-2 dehydrogenase / sirohydrochlorin ferrochelatase: cobA (D9V35_02945).
Step 2: Precorrin 2 => Sirohydrochlorin. Precorrin 2 + NAD+ <=> Sirohydrochlorin + NADH + H+ (R03947, EC 1.3.1.76). Catalysed by uroporphyrin-III C-methyltransferase / precorrin-2 dehydrogenase / sirohydrochlorin ferrochelatase: cobA.
Step 3: Sirohydrochlorin => Cobalt-sirohydrochlorin. Reaction R05807. No gene is listed for this step.
Step 4: Cobalt-sirohydrochlorin => Cobalt-factor III. Cobalt-sirohydrochlorin + S-Adenosyl-L-methionine <=> Cobalt-factor III + S-Adenosyl-L-homocysteine (R05808, EC 2.1.1.151). Catalysed by precorrin-2/cobalt-factor-2 C20-methyltransferase: cobI (D9V35_07655).
Step 5: Cobalt-factor III => Cobalt-precorrin 4. S-Adenosyl-L-methionine + Cobalt-factor III + Reduced acceptor <=> S-Adenosyl-L-homocysteine + Cobalt-precorrin 4 + Acceptor (R11580, EC 2.1.1.272). Catalysed by precorrin-3B C17-methyltransferase / cobalt-factor III methyltransferase: cobJ (D9V35_07660).
Step 6: Cobalt-precorrin 4 => Cobalt-precorrin 5A. Cobalt-precorrin 4 + S-Adenosyl-L-methionine <=> Cobalt-precorrin 5A + S-Adenosyl-L-homocysteine (R05810, EC 2.1.1.271). Catalysed by precorrin-4/cobalt-precorrin-4 C11-methyltransferase: cobM (D9V35_07680).
Step 7: Cobalt-precorrin 5A => Cobalt-precorrin 5B. Reaction R07772. No gene is listed for this step.
Step 8: Cobalt-precorrin 5B => Cobalt-precorrin 6. Cobalt-precorrin 5B + S-Adenosyl-L-methionine <=> Cobalt-precorrin 6 + S-Adenosyl-L-homocysteine (R07773, EC 2.1.1.195). Catalysed by cobalt-precorrin-5B (C1)-methyltransferase: D9V35_07720.
Step 9: Cobalt-precorrin 6 => Cobalt-dihydro-precorrin 6. Cobalt-precorrin 6 + NADH + H+ <=> Cobalt-dihydro-precorrin 6 + NAD+ (R05812, EC 1.3.1.106). Catalysed by precorrin-6A/cobalt-precorrin-6A reductase: D9V35_07665.
Step 10: Cobalt-dihydro-precorrin 6 => Cobalt-precorrin 7. Cobalt-dihydro-precorrin 6 + S-Adenosyl-L-methionine <=> Cobalt-precorrin 7 + S-Adenosyl-L-homocysteine + CO2 (R07774, EC 2.1.1.196). Catalysed by precorrin-6B C5,15-methyltransferase / cobalt-precorrin-6B C5,C15-methyltransferase: cbiE (D9V35_07670).
Step 11: Cobalt-precorrin 7 => Cobalt-precorrin 8. Cobalt-precorrin 7 + S-Adenosyl-L-methionine <=> Cobalt-precorrin 8 + S-Adenosyl-L-homocysteine (R07775, EC 2.1.1.289). Catalysed by precorrin-6B C5,15-methyltransferase / cobalt-precorrin-6B C5,C15-methyltransferase: cbiE.
Step 12: Cobalt-precorrin 8 <=> Cobyrinate (R05814, EC 5.4.99.60). Catalysed by precorrin-8X/cobalt-precorrin-8 methylmutase: D9V35_07650.
Step 13: Cobyrinate => Cob(II)yrinate a,c diamide. Cobyrinate + 2 L-Glutamine + 2 ATP + 2 H2O <=> Cob(II)yrinate a,c diamide + 2 L-Glutamate + 2 ADP + 2 Orthophosphate (R05815, EC 6.3.5.11). Catalysed by cobyrinic acid a,c-diamide synthase: D9V35_07725.

[Cobalamin biosynthesis, aerobic, uroporphyrinogen III => precorrin 2 => cobyrinate a,c-diamide (module M00925, partly present)]
Step 1: Uroporphyrinogen III => Precorrin 2. Reaction R03194 (cobA), as in step 1 of module M00924.
Step 2: Precorrin 2 => Precorrin 3A. S-Adenosyl-L-methionine + Precorrin 2 <=> S-Adenosyl-L-homocysteine + Precorrin 3A + H+ (R03948, EC 2.1.1.130). Catalysed by precorrin-2/cobalt-factor-2 C20-methyltransferase: cobI.
Step 3: Precorrin 3A => Precorrin 3B. Precorrin 3A + Oxygen + NADH + H+ <=> Precorrin 3B + NAD+ + H2O (R05217, EC 1.14.13.83). Catalysed by precorrin-3B synthase: D9V35_07645.
Step 4: Precorrin 3B => Precorrin 4. S-Adenosyl-L-methionine + Precorrin 3B <=> S-Adenosyl-L-homocysteine + Precorrin 4 (R05180, EC 2.1.1.131). Catalysed by precorrin-3B C17-methyltransferase / cobalt-factor III methyltransferase: cobJ.
Step 5: Precorrin 4 => Precorrin 5. S-Adenosyl-L-methionine + Precorrin 4 <=> S-Adenosyl-L-homocysteine + Precorrin 5 (R05181, EC 2.1.1.133). Catalysed by precorrin-4/cobalt-precorrin-4 C11-methyltransferase: cobM.
Step 6: Precorrin 5 => Precorrin 6X. Reaction R05219. No gene is listed for this step.
Step 7: Precorrin 6X => Precorrin 6Y. Precorrin 6Y + NADP+ <=> Precorrin 6X + NADPH + H+ (R05150, EC 1.3.1.54). Catalysed by precorrin-6A/cobalt-precorrin-6A reductase: D9V35_07665.
Step 8: Precorrin 6Y => Precorrin 8X. 2 S-Adenosyl-L-methionine + Precorrin 6Y <=> 2 S-Adenosyl-L-homocysteine + Precorrin 8X + CO2 (R05149, EC 2.1.1.132). Catalysed by precorrin-6B C5,15-methyltransferase / cobalt-precorrin-6B C5,C15-methyltransferase: cbiE.
Step 9: Precorrin 8X <=> Hydrogenobyrinate (R05177, EC 5.4.99.61). Catalysed by precorrin-8X/cobalt-precorrin-8 methylmutase: D9V35_07650.
Step 10: Hydrogenobyrinate => Hydrogenobyrinate a,c diamide. Hydrogenobyrinate + 2 L-Glutamine + 2 ATP + 2 H2O <=> Hydrogenobyrinate a,c diamide + 2 Orthophosphate + 2 L-Glutamate + 2 ADP (R05224, EC 6.3.5.9). Catalysed by cobyrinic acid a,c-diamide synthase: D9V35_07725.
Step 11: Hydrogenobyrinate a,c diamide => Cob(II)yrinate a,c diamide. Hydrogenobyrinate a,c diamide + Cobalt ion + ATP + H2O <=> Cob(II)yrinate a,c diamide + Orthophosphate + ADP + H+ (R05227, EC 6.6.1.2). Catalysed by cobaltochelatase CobN: cobN (D9V35_07640); cobaltochelatase CobS: D9V35_00650; cobaltochelatase CobT: D9V35_00645.

[Heme biosynthesis, plants and bacteria, glutamate => heme (module M00121, partly present)]
Step 1: L-Glutamate => L-Glutamyl-tRNA(Glu). tRNA(Glu) + L-Glutamate + ATP <=> L-Glutamyl-tRNA(Glu) + Diphosphate + AMP (R05578, EC 6.1.1.17). Catalysed by glutamyl-tRNA synthetase: D9V35_06075, D9V35_06190.
Step 2: L-Glutamyl-tRNA(Glu) => (S)-4-Amino-5-oxopentanoate. Reaction R04109. No gene is listed for this step.
Step 3: (S)-4-Amino-5-oxopentanoate => 5-Aminolevulinate. Reaction R02272. No gene is listed for this step.
Step 4: 5-Aminolevulinate => Porphobilinogen. 2 5-Aminolevulinate <=> Porphobilinogen + 2 H2O (R00036, EC 4.2.1.24). Catalysed by porphobilinogen synthase: hemB (D9V35_04380).
Step 5: Porphobilinogen => Hydroxymethylbilane. 4 Porphobilinogen + H2O <=> Hydroxymethylbilane + 4 Ammonia (R00084, EC 2.5.1.61). Catalysed by hydroxymethylbilane synthase: D9V35_05885.
Step 6: Hydroxymethylbilane => Uroporphyrinogen III. Hydroxymethylbilane <=> Uroporphyrinogen III + H2O (R03165, EC 4.2.1.75). Catalysed by uroporphyrinogen-III synthase: D9V35_05880.
Step 7: Uroporphyrinogen III => Coproporphyrinogen III. Uroporphyrinogen III <=> Coproporphyrinogen III + 4 CO2 (R03197, EC 4.1.1.37). Catalysed by uroporphyrinogen decarboxylase: D9V35_09070.
Step 8: Coproporphyrinogen III => Protoporphyrinogen IX. Coproporphyrinogen III + 2 S-Adenosyl-L-methionine <=> Protoporphyrinogen IX + 2 CO2 + 2 L-Methionine + 2 5'-Deoxyadenosine (R06895, EC 1.3.98.3). Catalysed by oxygen-independent coproporphyrinogen III oxidase: hemN (D9V35_08955).
Step 9: Protoporphyrinogen IX => Protoporphyrin. Protoporphyrinogen IX + 3 Acceptor <=> Protoporphyrin + 3 Reduced acceptor (R12605, EC 1.3.99.-). Catalysed by protoporphyrinogen IX oxidase: hemJ (D9V35_09080).
Step 10: Protoporphyrin => Heme. Protoporphyrin + Fe2+ <=> Heme + 2 H+ (R00310, EC 4.98.1.1). Catalysed by protoporphyrin/coproporphyrin ferrochelatase: D9V35_02575.

[Further reactions]
  Coproporphyrin III => Fe-coproporphyrin III. Fe-coproporphyrin III + 2 H+ <=> Coproporphyrin III + Fe2+ (R11329, EC 4.99.1.9). Catalysed by protoporphyrin/coproporphyrin ferrochelatase: D9V35_02575.
  Glycine => 5-Aminolevulinate. Succinyl-CoA + Glycine <=> 5-Aminolevulinate + CoA + CO2 (R00830, EC 2.3.1.37). Catalysed by 5-aminolevulinate synthase: hemA (D9V35_07530).
  Sirohydrochlorin => Siroheme. Siroheme + 2 H+ <=> Fe2+ + Sirohydrochlorin (R02864, EC 4.99.1.4). Catalysed by uroporphyrin-III C-methyltransferase / precorrin-2 dehydrogenase / sirohydrochlorin ferrochelatase: cobA.
  Cob(I)yrinate a,c diamide => Adenosyl cobyrinate a,c diamide. Cob(I)yrinate a,c diamide + ATP <=> Adenosyl cobyrinate a,c diamide + Triphosphate (R05220, EC 2.5.1.17). Catalysed by cob(I)alamin adenosyltransferase: cobO.
  Uroporphyrinogen I => Coproporphyrinogen I. Uroporphyrinogen I <=> Coproporphyrinogen I + 4 CO2 (R04972, EC 4.1.1.37). Catalysed by uroporphyrinogen decarboxylase: D9V35_09070.
  Fe2+ => Fe3+. Oxygen + 4 Fe2+ + 4 H+ <=> 4 Fe3+ + 2 H2O (R00078, EC 1.16.3.1). Catalysed by bacterioferritin: bfr (D9V35_03105).
  Heme => Heme O. Heme + H2O + trans,trans-Farnesyl diphosphate <=> Heme O + Diphosphate (R07411, EC 2.5.1.141). Catalysed by heme o synthase: D9V35_05950.
  Heme O => Heme A. Heme O + H2O + 2 Acceptor <=> Heme A + 2 Reduced acceptor (R07412, EC 1.17.99.9). Catalysed by heme a synthase: D9V35_00190.
  Heme => Biliverdin-IX-delta + Fe2+. Heme + 3 Reduced acceptor + 3 Oxygen <=> Biliverdin-IX-delta + CO + Fe2+ + 3 Acceptor + 3 H2O (R11816, EC 1.14.99.58). Catalysed by heme oxygenase (biliverdin-IX-beta and delta-forming): D9V35_01370.
  Heme => Biliverdin-IX-beta + Fe2+. Heme + 3 Reduced acceptor + 3 Oxygen <=> Biliverdin-IX-beta + CO + Fe2+ + 3 Acceptor + 3 H2O (R11817, EC 1.14.99.58). Catalysed by heme oxygenase (biliverdin-IX-beta and delta-forming): D9V35_01370.
  Cob(I)alamin => Cobamide coenzyme. ATP + Cob(I)alamin <=> Triphosphate + Cobamide coenzyme (R01492, EC 2.5.1.17). Catalysed by cob(I)alamin adenosyltransferase: cobO.
  Cobinamide => Adenosyl cobinamide. ATP + Cobinamide <=> Triphosphate + Adenosyl cobinamide (R07268, EC 2.5.1.17). Catalysed by cob(I)alamin adenosyltransferase: cobO.

[Modules complete in this genome]
  Cobalamin biosynthesis, cobyrinate a,c-diamide => cobalamin (M00122)
